One subsystem of Lactobacillus curvatus strain FBA2 (Tjmoutinho/Lactobacillus), a genome-scale metabolic model of Latilactobacillus curvatus: 5 reactions and 5 genes.
The model file names no subsystems; reactions are grouped by the subsystem or pathway that their identifiers have in BiGG, VMH, KEGG or MetaCyc, so a group may be only a fragment of its pathway.

reaction | equation | compartment | EC | gene rule | PMID
(R)-Glycerate:NAD+ oxidoreductase | NAD + Glycerate ⇌ NADH + H+ + Tartronate semialdehyde | cytosol | 1.1.1.60 | 28038_._19_._peg_._512 or 28038_._19_._peg_._512 | -
(R)-Glycerate:NADP+ oxidoreductase | NADP + Glycerate ⇌ NADPH + H+ + Tartronate semialdehyde | cytosol | 1.1.1.60 | 28038_._19_._peg_._512 or 28038_._19_._peg_._512 | -
glycine synthase | NAD + Glycine + Tetrahydrofolate ⇌ NADH + CO2 + NH3 + 5-10-Methylenetetrahydrofolate | cytosol | 1.4.4.2, 1.8.1.4, 2.1.2.10 | 28038_._19_._peg_._685 | -
2-Phosphoglycolate phosphohydrolase | H2O + 2-Phosphoglycolate → Phosphate + Glycolate | cytosol | 3.1.3.18 | 28038_._19_._peg_._85 | -
hydroxypyruvate carboxy-lyase (glycolaldehyde-forming) | H+ + Hydroxypyruvate ⇌ CO2 + Glycolaldehyde | cytosol | 4.1.1.40 | 28038_._19_._peg_._1241 or 28038_._19_._peg_._1242 | -

Genes: 28038_._19_._peg_._512, 28038_._19_._peg_._685, 28038_._19_._peg_._85, 28038_._19_._peg_._1241, 28038_._19_._peg_._1242

Subsystem: Glyoxylate and dicarboxylate metabolism